One subsystem of Path2Models BMID000000141874, a genome-scale metabolic model of Sphaerobacter thermophilus (strain DSM 20745 / S 6022): 44 reactions and 23 genes.
The model assigns no subsystems; reactions are grouped by the KEGG pathway of their KEGG reaction, so a group may be only a fragment of its pathway. Arrows are two-way because the pipeline did not curate directions.

1. Hexadecanoyl-[acyl-carrier protein]:malonyl-CoA C-acyltransferase(decarboxylating, oxoacyl- and enoyl-reducing), EC 1.3.1.9, 2.3.1.86
   H(+) + NADH(2-) + trans-Hexadec-2-enoyl-[acp] <-> NAD(+) + palmitoyl-[acyl-carrier protein]  (intracellular)
   Genes: Sthe_2924

2. R07762, EC 2.3.1.179, 2.3.1.199, 2.3.1.41
   CO(2) + 3-Oxostearoyl-[acp] + holo-[acyl-carrier protein] <-> carboxyacetyl-[acyl-carrier protein] + palmitoyl-[acyl-carrier protein]  (intracellular)
   Genes: Sthe_0644 or Sthe_1004 or Sthe_1211 or Sthe_2652

3. Hexadecanoyl-[acyl-carrier protein:malonyl-CoA C-acyltransferase(decarboxylating, oxoacyl- and enoyl-reducing and thioester-hydrolysing), EC 1.3.1.10, 2.3.1.85
   H(+) + trans-Hexadec-2-enoyl-[acp] + NADPH <-> NADP(+) + palmitoyl-[acyl-carrier protein]  (intracellular)
   Genes: Sthe_2924

4. R07763, EC 1.1.1.100
   H(+) + 3-Oxostearoyl-[acp] + NADPH <-> 3-Hydroxyoctadecanoyl-[acp] + NADP(+)  (intracellular)
   Genes: Sthe_0201 or Sthe_0290 or Sthe_0375 or Sthe_0394 or Sthe_3439

5. R07764, EC 4.2.1.134
   H2O + (2E)-Octadecenoyl-[acp] <-> 3-Hydroxyoctadecanoyl-[acp]  (intracellular)
   Genes: Sthe_1711

6. (3R)-3-Hydroxypalmitoyl-[acyl-carrier-protein]:NADP+ oxidoreductase, EC 1.1.1.100, 2.3.1.85, 2.3.1.86
   H(+) + 3-oxopalmitoyl-[acyl-carrier protein] + NADPH <-> (3R)-3-Hydroxypalmitoyl-[acyl-carrier protein] + NADP(+)  (intracellular)
   Genes: Sthe_0201 or Sthe_0290 or Sthe_0375 or Sthe_0394 or Sthe_3439

7. (3R)-3-Hydroxypalmitoyl-[acyl-carrier-protein] hydro-lyase, EC 2.3.1.85, 2.3.1.86, 4.2.1.59, 4.2.1.61
   H2O + trans-Hexadec-2-enoyl-[acp] <-> (3R)-3-Hydroxypalmitoyl-[acyl-carrier protein]  (intracellular)
   Genes: Sthe_1711

8. (3R)-3-Hydroxytetradecanoyl-[acyl-carrier-protein]:NADP+ oxidoreductase, EC 1.1.1.100, 2.3.1.85, 2.3.1.86
   H(+) + 3-Oxotetradecanoyl-[acp] + NADPH <-> (3R)-3-Hydroxytetradecanoyl-[acyl-carrier protein] + NADP(+)  (intracellular)
   Genes: Sthe_0201 or Sthe_0290 or Sthe_0375 or Sthe_0394 or Sthe_3439

9. (3R)-3-Hydroxypalmitoyl-[acyl-carrier-protein] hydro-lyase, EC 2.3.1.85, 2.3.1.86, 4.2.1.59, 4.2.1.61
   H2O + trans-Tetradec-2-enoyl-[acp] <-> (3R)-3-Hydroxytetradecanoyl-[acyl-carrier protein]  (intracellular)
   Genes: Sthe_1711

10. (3R)-3-Hydroxydodecanoyl-[acyl-carrier-protein]:NADP+ oxidoreductase, EC 1.1.1.100, 2.3.1.85, 2.3.1.86
   H(+) + 3-Oxododecanoyl-[acp] + NADPH <-> (R)-3-Hydroxydodecanoyl-[acp] + NADP(+)  (intracellular)
   Genes: Sthe_0201 or Sthe_0290 or Sthe_0375 or Sthe_0394 or Sthe_3439

11. (3R)-3-Hydroxybutanoyl-[acyl-carrier-protein] hydro-lyase, EC 2.3.1.85, 2.3.1.86, 4.2.1.58, 4.2.1.59, 4.2.1.60, 4.2.1.61
   H2O + trans-Dodec-2-enoyl-[acp] <-> (R)-3-Hydroxydodecanoyl-[acp]  (intracellular)
   Genes: Sthe_1711

12. (3R)-3-Hydroxydecanoyl-[acyl-carrier-protein]:NADP+ oxidoreductase, EC 1.1.1.100, 2.3.1.85, 2.3.1.86
   H(+) + 3-Oxodecanoyl-[acp] + NADPH <-> (3R)-3-Hydroxydecanoyl-[acyl-carrier protein] + NADP(+)  (intracellular)
   Genes: Sthe_0201 or Sthe_0290 or Sthe_0375 or Sthe_0394 or Sthe_3439

13. (3R)-3-Hydroxybutanoyl-[acyl-carrier-protein] hydro-lyase, EC 2.3.1.85, 2.3.1.86, 4.2.1.58, 4.2.1.59, 4.2.1.60, 4.2.1.61
   H2O + trans-Dec-2-enoyl-[acp] <-> (3R)-3-Hydroxydecanoyl-[acyl-carrier protein]  (intracellular)
   Genes: Sthe_1711

14. (3R)-3-Hydroxyoctanoyl-[acyl-carrier-protein]:NADP+ oxidoreductase, EC 1.1.1.100, 2.3.1.85, 2.3.1.86
   H(+) + 3-Oxooctanoyl-[acp] + NADPH <-> (3R)-3-Hydroxyoctanoyl-[acyl-carrier protein] + NADP(+)  (intracellular)
   Genes: Sthe_0201 or Sthe_0290 or Sthe_0375 or Sthe_0394 or Sthe_3439

15. (3R)-3-Hydroxybutanoyl-[acyl-carrier-protein] hydro-lyase, EC 2.3.1.85, 2.3.1.86, 4.2.1.58, 4.2.1.59, 4.2.1.61
   H2O + trans-Oct-2-enoyl-[acp] <-> (3R)-3-Hydroxyoctanoyl-[acyl-carrier protein]  (intracellular)
   Genes: Sthe_1711

16. (3R)-3-Hydroxyhexanoyl-[acyl-carrier-protein]:NADP+ oxidoreductase, EC 1.1.1.100, 2.3.1.85, 2.3.1.86
   H(+) + 3-Oxohexanoyl-[acp] + NADPH <-> (R)-3-Hydroxyhexanoyl-[acp] + NADP(+)  (intracellular)
   Genes: Sthe_0201 or Sthe_0290 or Sthe_0375 or Sthe_0394 or Sthe_3439

17. (3R)-3-Hydroxybutanoyl-[acyl-carrier-protein] hydro-lyase, EC 2.3.1.85, 2.3.1.86, 4.2.1.58, 4.2.1.59
   H2O + trans-Hex-2-enoyl-[acp] <-> (R)-3-Hydroxyhexanoyl-[acp]  (intracellular)
   Genes: Sthe_1711

18. (3R)-3-Hydroxybutanoyl-[acyl-carrier protein]:NADP+ oxidoreductase, EC 1.1.1.100, 2.3.1.85, 2.3.1.86
   H(+) + acetoacetyl-[acyl-carrier protein] + NADPH <-> NADP(+) + (3R)-3-Hydroxybutanoyl-[acyl-carrier protein]  (intracellular)
   Genes: Sthe_0201 or Sthe_0290 or Sthe_0375 or Sthe_0394 or Sthe_3439

19. (3R)-3-Hydroxybutanoyl-[acyl-carrier-protein] hydro-lyase, EC 4.2.1.58, 4.2.1.59
   H2O + But-2-enoyl-[acyl-carrier protein] <-> (3R)-3-Hydroxybutanoyl-[acyl-carrier protein]  (intracellular)
   Genes: Sthe_1711

20. Tetradecanoyl-[acyl-carrier protein]:malonyl-CoA C-acyltransferase(decarboxylating, oxoacyl- and enoyl-reducing and thioester-hydrolysing), EC 1.3.1.10, 2.3.1.85
   H(+) + trans-Tetradec-2-enoyl-[acp] + NADPH <-> NADP(+) + myristoyl-[acyl-carrier protein]  (intracellular)
   Genes: Sthe_2924

21. Tetradecanoyl-[acyl-carrier protein]:malonyl-CoA C-acyltransferase(decarboxylating, oxoacyl- and enoyl-reducing), EC 1.3.1.9, 2.3.1.86
   H(+) + NADH(2-) + trans-Tetradec-2-enoyl-[acp] <-> myristoyl-[acyl-carrier protein] + NAD(+)  (intracellular)
   Genes: Sthe_2924

22. Tetradecanoyl-[acyl-carrier protein]:malonyl-[acyl-carrier-protein] C-acyltransferase (decarboxylating), EC 2.3.1.179, 2.3.1.180, 2.3.1.41, 2.3.1.85, 2.3.1.86
   CO(2) + 3-oxopalmitoyl-[acyl-carrier protein] + holo-[acyl-carrier protein] <-> carboxyacetyl-[acyl-carrier protein] + myristoyl-[acyl-carrier protein]  (intracellular)
   Genes: Sthe_0644 or Sthe_1004 or Sthe_1211 or Sthe_2652

23. Acyl-[acyl-carrier-protein]:malonyl-[acyl-carrier-protein] C-acyltransferase (decarboxylating), EC 2.3.1.179, 2.3.1.180, 2.3.1.41, 2.3.1.85, 2.3.1.86
   acetyl-[acyl-carrier protein] + carboxyacetyl-[acyl-carrier protein] <-> acetoacetyl-[acyl-carrier protein] + CO(2) + holo-[acyl-carrier protein]  (intracellular)
   Genes: Sthe_0373 or Sthe_0644 or Sthe_1004 or Sthe_1211 or Sthe_2652

24. acetyl-CoA:[acyl-carrier-protein] S-acetyltransferase, EC 2.3.1.179, 2.3.1.180, 2.3.1.38, 2.3.1.41, 2.3.1.85, 2.3.1.86
   CoA + acetyl-[acyl-carrier protein] <-> acetyl-CoA(4-) + holo-[acyl-carrier protein]  (intracellular)
   Genes: Sthe_0373

25. dodecanoyl-[acyl-carrier-protein]:malonyl-[acyl-carrier-protein] C-acyltransferase (decarboxylating), EC 2.3.1.179, 2.3.1.180, 2.3.1.41, 2.3.1.85, 2.3.1.86
   CO(2) + 3-Oxotetradecanoyl-[acp] + holo-[acyl-carrier protein] <-> carboxyacetyl-[acyl-carrier protein] + a dodecanoyl-[acp]  (intracellular)
   Genes: Sthe_0644 or Sthe_1004 or Sthe_1211 or Sthe_2652

26. Dodecanoyl-[acyl-carrier protein]:malonyl-CoA C-acyltransferase(decarboxylating, oxoacyl- and enoyl-reducing), EC 1.3.1.9, 2.3.1.86
   H(+) + NADH(2-) + trans-Dodec-2-enoyl-[acp] <-> a dodecanoyl-[acp] + NAD(+)  (intracellular)
   Genes: Sthe_2924

27. Dodecanoyl-[acyl-carrier protein]: malonyl-CoA C-acyltransferase(decarboxylating, oxoacyl- and enoyl-reducing and thioester-hydrolysing), EC 1.3.1.10, 2.3.1.85
   H(+) + trans-Dodec-2-enoyl-[acp] + NADPH <-> NADP(+) + a dodecanoyl-[acp]  (intracellular)
   Genes: Sthe_2924

28. Dodecanoyl-[acyl-carrier-protein] hydrolase, EC 3.1.2.14, 3.1.2.21
   H2O + a dodecanoyl-[acp] <-> H(+) + laurate + holo-[acyl-carrier protein]  (intracellular)

29. Decanoyl-[acyl-carrier protein]:malonyl-[acyl-carrier-protein] C-acyltransferase (decarboxylating), EC 2.3.1.179, 2.3.1.180, 2.3.1.41, 2.3.1.85, 2.3.1.86
   CO(2) + 3-Oxododecanoyl-[acp] + holo-[acyl-carrier protein] <-> decanoyl-[acyl-carrier protein] + carboxyacetyl-[acyl-carrier protein]  (intracellular)
   Genes: Sthe_0644 or Sthe_1004 or Sthe_1211 or Sthe_2652

30. Decanoyl-[acyl-carrier protein]:malonyl-CoA C-acyltransferase(decarboxylating, oxoacyl- and enoyl-reducing), EC 1.3.1.9, 2.3.1.86
   H(+) + NADH(2-) + trans-Dec-2-enoyl-[acp] <-> decanoyl-[acyl-carrier protein] + NAD(+)  (intracellular)
   Genes: Sthe_2924

31. Decanoyl-[acyl-carrier protein]:malonyl-CoA C-acyltransferase(decarboxylating, oxoacyl- and enoyl-reducing and thioester-hydrolysing), EC 1.3.1.10, 2.3.1.85
   H(+) + trans-Dec-2-enoyl-[acp] + NADPH <-> decanoyl-[acyl-carrier protein] + NADP(+)  (intracellular)
   Genes: Sthe_2924

32. Octanoyl-[acyl-carrier protein]:malonyl-CoA C-acyltransferase(decarboxylating, oxoacyl- and enoyl-reducing and thioester-hydrolysing), EC 1.3.1.10, 2.3.1.85
   H(+) + trans-Oct-2-enoyl-[acp] + NADPH <-> NADP(+) + octanoyl-[acyl-carrier protein]  (intracellular)
   Genes: Sthe_2924

33. Hexanoyl-[acyl-carrier protein]:oxoacyl- and enoyl-reducing and thioester-hydrolysing), EC 1.3.1.10, 2.3.1.85
   H(+) + trans-Hex-2-enoyl-[acp] + NADPH <-> Hexanoyl-[acp] + NADP(+)  (intracellular)
   Genes: Sthe_2924

34. Hexanoyl-[acyl-carrier protein]:malonyl-CoA C-acyltransferase(decarboxylating, oxoacyl- and enoyl-reducing), EC 1.3.1.9, 2.3.1.86
   H(+) + NADH(2-) + trans-Hex-2-enoyl-[acp] <-> Hexanoyl-[acp] + NAD(+)  (intracellular)
   Genes: Sthe_2924

35. hexanoyl-[acyl-carrier protein]:malonyl-[acyl-carrier-protein] C-acyltransferase (decarboxylating), EC 2.3.1.179, 2.3.1.180, 2.3.1.41, 2.3.1.85, 2.3.1.86
   CO(2) + 3-Oxooctanoyl-[acp] + holo-[acyl-carrier protein] <-> carboxyacetyl-[acyl-carrier protein] + Hexanoyl-[acp]  (intracellular)
   Genes: Sthe_0644 or Sthe_1004 or Sthe_1211 or Sthe_2652

36. Octanoyl-[acyl-carrier protein]:malonyl-[acyl-carrier-protein] C-acyltransferase (decarboxylating), EC 2.3.1.179, 2.3.1.180, 2.3.1.41, 2.3.1.85, 2.3.1.86
   CO(2) + 3-Oxodecanoyl-[acp] + holo-[acyl-carrier protein] <-> carboxyacetyl-[acyl-carrier protein] + octanoyl-[acyl-carrier protein]  (intracellular)
   Genes: Sthe_0644 or Sthe_1004 or Sthe_1211 or Sthe_2652

37. butyryl-[acyl-carrier protein]:malonyl-[acyl-carrier-protein] C-acyltransferase (decarboxylating), EC 2.3.1.179, 2.3.1.180, 2.3.1.41, 2.3.1.85, 2.3.1.86
   CO(2) + 3-Oxohexanoyl-[acp] + holo-[acyl-carrier protein] <-> carboxyacetyl-[acyl-carrier protein] + Butyryl-[acp]  (intracellular)
   Genes: Sthe_0644 or Sthe_1004 or Sthe_1211 or Sthe_2652

38. Butyryl-[acyl-carrier protein]:malonyl-CoA C-acyltransferase(decarboxylating, oxoacyl- and enoyl-reducing), EC 1.3.1.9, 2.3.1.86
   H(+) + NADH(2-) + But-2-enoyl-[acyl-carrier protein] <-> Butyryl-[acp] + NAD(+)  (intracellular)
   Genes: Sthe_2924

39. Butyryl-[acyl-carrier protein]:malonyl-CoA C-acyltransferase(decarboxylating, oxoacyl- and enoyl-reducing and thioester-hydrolysing), EC 1.3.1.10
   H(+) + But-2-enoyl-[acyl-carrier protein] + NADPH <-> Butyryl-[acp] + NADP(+)  (intracellular)
   Genes: Sthe_2924

40. Octanoyl-[acyl-carrier protein]:malonyl-CoA C-acyltransferase(decarboxylating, oxoacyl- and enoyl-reducing), EC 1.3.1.9, 2.3.1.86
   H(+) + NADH(2-) + trans-Oct-2-enoyl-[acp] <-> NAD(+) + octanoyl-[acyl-carrier protein]  (intracellular)
   Genes: Sthe_2924

41. R07765, EC 1.3.1.93
   H(+) + NADH(2-) + (2E)-Octadecenoyl-[acp] <-> Octadecanoyl-[acyl-carrier protein] + NAD(+)  (intracellular)
   Genes: Sthe_2924

42. Malonyl-CoA:[acyl-carrier-protein] S-malonyltransferase, EC 2.3.1.0, 2.3.1.39, 2.3.1.85, 2.3.1.86
   CoA + carboxyacetyl-[acyl-carrier protein] <-> malonyl-CoA(5-) + holo-[acyl-carrier protein]  (intracellular)
   Genes: Sthe_0374 or Sthe_2651

43. Acetyl-CoA:carbon-dioxide ligase (ADP-forming), EC 6.4.1.2
   H(+) + malonyl-CoA(5-) + ADP + phosphate <-> acetyl-CoA(4-) + ATP + bicarbonate  (intracellular)
   Genes: Sthe_0376 or Sthe_0790 or Sthe_1106 or Sthe_1839 or Sthe_1840 or Sthe_2814 or Sthe_2820 or Sthe_2003

44. Palmitate:CoA ligase (AMP-forming), EC 6.2.1.12, 6.2.1.3
   diphosphate(3-) + AMP + palmitoyl-CoA <-> palmitate + CoA + ATP  (intracellular)
   Genes: Sthe_3006

Genes: Sthe_2924, Sthe_1711, Sthe_0644, Sthe_1004, Sthe_1211, Sthe_2652, Sthe_0201, Sthe_0290, Sthe_0375, Sthe_0394, Sthe_3439, Sthe_0373, Sthe_0374, Sthe_2651, Sthe_3006, Sthe_0376, Sthe_0790, Sthe_1106, Sthe_1839, Sthe_1840, Sthe_2814, Sthe_2820, Sthe_2003

Subsystem: Fatty acid biosynthesis